1490.0 (lanl/friendlyNets): glycine biosynthesis II
Organism: Paraclostridium bifermentans
3 reactions.
The model file names no subsystems; reactions are grouped by the subsystem or pathway that their identifiers have in BiGG, VMH, KEGG or MetaCyc, so a group may be only a fragment of its pathway.

1. RXN-8629 (rxn25042_c0), EC 1.8.1.4
   DIHYDROLIPOYL-GCVH + NAD → PROTEIN-LIPOYLLYSINE + NADH + H+  (cytosol)

2. glycine:H-protein-lipoyllysine oxidoreductase (decarboxylating, acceptor-amino-methylating) (rxn19764_c0), EC 1.4.4.2
   Glycine + H+ + PROTEIN-LIPOYLLYSINE → CO2 + AMINOMETHYLDIHYDROLIPOYL-GCVH  (cytosol)

3. [protein]-8-S-aminomethyldihydrolipoyllysine:tetrahydrofolate aminomethyltransferase (ammonia-forming) (rxn19766_c0), EC 2.1.2.10
   AMINOMETHYLDIHYDROLIPOYL-GCVH + Tetrahydrofolate → NH3 + 5-10-Methylenetetrahydrofolate + DIHYDROLIPOYL-GCVH  (cytosol)